Roseibacterium-elongatum (paromita98/RECONSTRUCTION-OF-GENOME-SCALE-METABOLIC-MODEL): Spodoptera littoralis pheromone biosynthesis
Organism: Roseicyclus elongatus
35 reactions and 5 genes.

1. 3-Hydroxypropionyl-CoA hydro-lyase (rxn02181_c0), EC 4.2.1.17
   3-Hydroxypropanoyl-CoA <-> H2O + Acrylyl-CoA  (cytosol)
   Genes: NZ_CP004372_1_2295820_2297709 or NZ_CP004372_1_3503042_3505219

2. myristoyl-CoA:acetylCoA C-myristoyltransferase (rxn02804_c0), EC 2.3.1.9, 2.3.1.16
   Acetyl-CoA + Myristoyl-CoA <-> CoA + 3-Oxopalmitoyl-CoA  (cytosol)
   Genes: NZ_CP004372_1_2277660_2278862

3. (S)-3-Hydroxyhexadecanoyl-CoA:NAD+ oxidoreductase (rxn03239_c0), EC 1.1.1.35
   NAD + (S)-3-Hydroxyhexadecanoyl-CoA <-> H+ + NADH + 3-Oxopalmitoyl-CoA  (cytosol)
   Genes: NZ_CP004372_1_2295859_2297715 or NZ_CP004372_1_3503063_3505222

4. 3-Hydroxyisopentyl-CoA hydro-lyase (rxn02888_c0), EC 4.2.1.17
   3-Hydroxyisovaleryl-CoA <-> H2O + H+ + Dimethylacryloyl-CoA  (cytosol)
   Genes: NZ_CP004372_1_2295820_2297709 or NZ_CP004372_1_3503042_3505219

5. (S)-3-Hydroxydodecanoyl-CoA hydro-lyase (rxn02911_c0), EC 4.2.1.17
   (S)-3-Hydroxydodecanoyl-CoA <-> H2O + (2E)-Dodecenoyl-CoA  (cytosol)
   Genes: NZ_CP004372_1_2295820_2297709 or NZ_CP004372_1_3503042_3505219

6. (2S,3S)-3-Hydroxy-2-methylbutanoyl-CoA hydro-liase (rxn02934_c0), EC 4.2.1.17
   2-methyl-3-hydroxy-butyryl-CoA <-> H2O + Tiglyl-CoA  (cytosol)
   Genes: NZ_CP004372_1_2295820_2297709 or NZ_CP004372_1_3503042_3505219

7. Enoyl-CoA-hydratase-1 (rxn13450_c0), EC 4.2.1.17
   H2O + H+ + Tiglyl-CoA <-> 3-Hydroxy-2-methyl-butyryl-CoA  (cytosol)
   Genes: NZ_CP004372_1_2295820_2297709 or NZ_CP004372_1_3503042_3505219

8. (S)-3-Hydroxyisobutyryl-CoA hydro-lyase (rxn02949_c0), EC 4.2.1.17
   H2O + Methacrylyl-CoA <-> (S)-3-Hydroxyisobutyryl-CoA  (cytosol)
   Genes: NZ_CP004372_1_2295820_2297709 or NZ_CP004372_1_3503042_3505219

9. (S)-3-Hydroxyhexadecanoyl-CoA hydro-lyase (rxn03240_c0), EC 4.2.1.17
   (S)-3-Hydroxyhexadecanoyl-CoA <-> H2O + (2E)-Hexadecenoyl-CoA  (cytosol)
   Genes: NZ_CP004372_1_2295820_2297709 or NZ_CP004372_1_3503042_3505219

10. (S)-3-Hydroxydodecanoyl-CoA:NAD+ oxidoreductase (rxn03242_c0), EC 1.1.1.35
   NAD + (S)-3-Hydroxydodecanoyl-CoA <-> H+ + NADH + 3-Oxododecanoyl-CoA  (cytosol)
   Genes: NZ_CP004372_1_2295859_2297715 or NZ_CP004372_1_3503063_3505222

11. (S)-Hydroxydecanoyl-CoA:NAD+ oxidoreductase (rxn03244_c0), EC 1.1.1.35
   NAD + (S)-Hydroxydecanoyl-CoA <-> H+ + NADH + 3-Oxodecanoyl-CoA  (cytosol)
   Genes: NZ_CP004372_1_2295859_2297715 or NZ_CP004372_1_3503063_3505222

12. (S)-Hydroxydecanoyl-CoA hydro-lyase (rxn03245_c0), EC 4.2.1.17
   (S)-Hydroxydecanoyl-CoA <-> H2O + (2E)-Decenoyl-CoA  (cytosol)
   Genes: NZ_CP004372_1_2295820_2297709 or NZ_CP004372_1_3503042_3505219

13. (S)-Hydroxyoctanoyl-CoA:NAD+ oxidoreductase (rxn03246_c0), EC 1.1.1.35
   NAD + (S)-Hydroxyoctanoyl-CoA <-> H+ + NADH + 3-Oxooctanoyl-CoA  (cytosol)
   Genes: NZ_CP004372_1_2295859_2297715 or NZ_CP004372_1_3503063_3505222

14. (S)-Hydroxyoctanoyl-CoA hydro-lyase (rxn03247_c0), EC 4.2.1.17
   (S)-Hydroxyoctanoyl-CoA <-> H2O + (2E)-Octenoyl-CoA  (cytosol)
   Genes: NZ_CP004372_1_2295820_2297709 or NZ_CP004372_1_3503042_3505219

15. (S)-Hydroxyhexanoyl-CoA:NAD+ oxidoreductase (rxn03249_c0), EC 1.1.1.35
   NAD + (S)-Hydroxyhexanoyl-CoA <-> H+ + NADH + 3-Oxohexanoyl-CoA  (cytosol)
   Genes: NZ_CP004372_1_2295859_2297715 or NZ_CP004372_1_3503063_3505222

16. (S)-Hydroxyhexanoyl-CoA hydro-lyase (rxn03250_c0), EC 4.2.1.17
   (S)-Hydroxyhexanoyl-CoA <-> H2O + (2E)-Hexenoyl-CoA  (cytosol)
   Genes: NZ_CP004372_1_2295820_2297709 or NZ_CP004372_1_3503042_3505219

17. cis-2-Methyl-5-isopropylhexa-2,5-dienoyl-CoA hydro-lyase (rxn04274_c0), EC 4.2.1.17
   H2O + cis-2-Methyl-5-isopropylhexa-2,5-dienoyl-CoA <-> 3-Hydroxy-2,6-dimethyl-5-methylene-heptanoyl-CoA  (cytosol)
   Genes: NZ_CP004372_1_2295820_2297709 or NZ_CP004372_1_3503042_3505219

18. trans-2-Methyl-5-isopropylhexa-2,5-dienoyl-CoA hydro-lyase (rxn04275_c0), EC 4.2.1.17
   H2O + trans-2-Methyl-5-isopropylhexa-2,5-dienoyl-CoA <-> 3-Hydroxy-2,6-dimethyl-5-methylene-heptanoyl-CoA  (cytosol)
   Genes: NZ_CP004372_1_2295820_2297709 or NZ_CP004372_1_3503042_3505219

19. (3S)-3-hydroxyacyl-CoA hydro-lyase (rxn04751_c0), EC 4.2.1.17
   H2O + 5-Carboxy-2-pentenoyl-CoA <-> H+ + (3S)-3-Hydroxyadipyl-CoA  (cytosol)
   Genes: NZ_CP004372_1_2295820_2297709 or NZ_CP004372_1_3503042_3505219

20. (3S)-3-Hydroxyacyl-CoA:NAD+ oxidoreductase (rxn06037_c0), EC 1.1.1.35
   NAD + (S)-3-Hydroxyacyl-CoA <-> H+ + NADH + 3-Oxoacyl-CoA  (cytosol)
   Genes: NZ_CP004372_1_2295859_2297715 or NZ_CP004372_1_3503063_3505222

21. (3S)-3-Hydroxyacyl-CoA hydro-lyase (rxn06216_c0), EC 4.2.1.17
   (S)-3-Hydroxyacyl-CoA <-> H2O + trans-2-Enoyl-CoA  (cytosol)
   Genes: NZ_CP004372_1_2295820_2297709 or NZ_CP004372_1_3503042_3505219

22. (3R)-3-Hydroxyacyl-CoA hydro-lyase (rxn06347_c0), EC 4.2.1.17
   (R)-3-Hydroxyacyl-CoA <-> H2O + cis-2,3-Dehydroacyl-CoA  (cytosol)
   Genes: NZ_CP004372_1_2295820_2297709 or NZ_CP004372_1_3503042_3505219

23. (S)-3-Hydroxytetradecanoyl-CoA:NAD+ oxidoreductase (rxn06777_c0), EC 1.1.1.35
   H+ + NADH + 3-Oxotetradecanoyl-CoA -> NAD + (S)-3-Hydroxytetradecanoyl-CoA  (cytosol)
   Genes: NZ_CP004372_1_2295859_2297715 or NZ_CP004372_1_3503063_3505222

24. (S)-3-Hydroxytetradecanoyl-CoA hydro-lyase (rxn03241_c0), EC 4.2.1.17
   (S)-3-Hydroxytetradecanoyl-CoA <-> H2O + (2E)-Tetradecenoyl-CoA  (cytosol)
   Genes: NZ_CP004372_1_2295820_2297709 or NZ_CP004372_1_3503042_3505219

25. rxn07679 (rxn07679_c0), EC 4.2.1.17
   3-Hydroxy-OPC8-CoA <-> H2O + trans-2-Enoyl-OPC8-CoA  (cytosol)
   Genes: NZ_CP004372_1_2295820_2297709 or NZ_CP004372_1_3503042_3505219

26. rxn07680 (rxn07680_c0), EC 1.1.1.35
   NAD + 3-Hydroxy-OPC8-CoA <-> H+ + NADH + 3-Oxo-OPC8-CoA  (cytosol)
   Genes: NZ_CP004372_1_2295859_2297715 or NZ_CP004372_1_3503063_3505222

27. rxn07683 (rxn07683_c0), EC 4.2.1.17
   3-Hydroxy-OPC6-CoA <-> H2O + trans-2-Enoyl-OPC6-CoA  (cytosol)
   Genes: NZ_CP004372_1_2295820_2297709 or NZ_CP004372_1_3503042_3505219

28. rxn07684 (rxn07684_c0), EC 1.1.1.35
   NAD + 3-Hydroxy-OPC6-CoA <-> H+ + NADH + 3-Oxo-OPC6-CoA  (cytosol)
   Genes: NZ_CP004372_1_2295859_2297715 or NZ_CP004372_1_3503063_3505222

29. rxn07687 (rxn07687_c0), EC 4.2.1.17
   3-Hydroxy-OPC4-CoA <-> H2O + trans-2-Enoyl-OPC4-CoA  (cytosol)
   Genes: NZ_CP004372_1_2295820_2297709 or NZ_CP004372_1_3503042_3505219

30. rxn07688 (rxn07688_c0), EC 1.1.1.35
   NAD + 3-Hydroxy-OPC4-CoA <-> H+ + NADH + 3-Oxo-OPC4-CoA  (cytosol)
   Genes: NZ_CP004372_1_2295859_2297715 or NZ_CP004372_1_3503063_3505222

31. rxn07726 (rxn07726_c0), EC 1.1.1.35, 1.1.1.211
   NAD + (6Z,9Z,12Z,15Z,18Z,21Z)-3-Hydroxytetracosahexa-6,9,12,15,18,21- enoyl-CoA <-> H+ + NADH + (6Z,9Z,12Z,15Z,18Z,21Z)-3-Oxotetracosahexa-6,9,12,15,18,21-enoyl-CoA  (cytosol)
   Genes: NZ_CP004372_1_2295820_2297709 or NZ_CP004372_1_3503042_3505219

32. rxn07742 (rxn07742_c0), EC 1.1.1.35, 1.1.1.211
   NAD + (6Z,9Z,12Z,15Z,18Z)-3-Hydroxytetracosapenta-6,9,12,15,18-enoyl-CoA <-> H+ + NADH + (6Z,9Z,12Z,15Z,18Z)-3-Oxotetracosapenta-6,9,12,15,18-enoyl-CoA  (cytosol)
   Genes: NZ_CP004372_1_2295820_2297709 or NZ_CP004372_1_3503042_3505219

33. 3-hydroxy-5-methylhex-4-enoyl-CoA hydro-lyase (rxn07882_c0), EC 4.2.1.17
   H2O + (2E)-5-Methylhexa-2,4-dienoyl-CoA <-> 3-Hydroxy-5-methylhex-4-enoyl-CoA  (cytosol)
   Genes: NZ_CP004372_1_2295820_2297709 or NZ_CP004372_1_3503042_3505219

34. 3-hydroxyacyl-CoA dehydratase (3-hydroxyoctadecanoyl-CoA) (rxn08413_c0), EC 4.2.1.17
   (S)-3-Hydroxyoctadecanoyl-CoA <-> H2O + (2E)-Octadecenoyl-CoA  (cytosol)
   Genes: NZ_CP004372_1_2295820_2297709 or NZ_CP004372_1_3503042_3505219

35. Enoyl-CoA hydratase (rxn11152_c0), EC 4.2.1.17
   H2O + H+ + Methacrylyl-CoA <-> 3-Hydroxyisobutyryl-CoA  (cytosol)
   Genes: NZ_CP004372_1_2295820_2297709 or NZ_CP004372_1_3503042_3505219